Cardiolipin Biosynthesis CL(18:4(6Z,9Z,12Z,15Z)/22:5(4Z,7Z,10Z,13Z,16Z)/18:2(9Z,12Z)/22:5(4Z,7Z,10Z,13Z,16Z)) (SMP0661094)

Organism: Rattus norvegicus
Category: Metabolite Pathway / Metabolic

Description:
Cardiolipin (CL) is an important component of the inner mitochondrial membrane where it constitutes about 20% of the total lipid composition. It is essential for the optimal function of numerous enzymes that are involved in mitochondrial energy metabolism (Wikipedia). Cardiolipin biosynthesis occurs mainly in the mitochondria, but there also exists an alternative synthesis route for CDP-diacylglycerol that takes place in the endoplasmic reticulum. This second route may supplement this pathway. All membrane-localized enzymes are coloured dark green in the image. First, dihydroxyacetone phosphate (or glycerone phosphate) from glycolysis is used by the cytosolic enzyme glycerol-3-phosphate dehydrogenase [NAD(+)] to synthesize sn-glycerol 3-phosphate. Second, the mitochondrial outer membrane enzyme glycerol-3-phosphate acyltransferase esterifies an acyl-group to the sn-1 position of sn-glycerol 3-phosphate to form 1-acyl-sn-glycerol 3-phosphate (lysophosphatidic acid or LPA). Third, the enzyme 1-acyl-sn-glycerol-3-phosphate acyltransferase converts LPA into phosphatidic acid (PA or 1,2-diacyl-sn-glycerol 3-phosphate) by esterifying an acyl-group to the sn-2 position of the glycerol backbone. PA is then transferred to the inner mitochondrial membrane to continue cardiolipin synthesis. Fourth, magnesium-dependent phosphatidate cytidylyltransferase catalyzes the conversion of PA into CDP-diacylglycerol. Fifth, CDP-diacylglycerol--glycerol-3-phosphate 3-phosphatidyltransferase synthesizes phosphatidylglycerophosphate (PGP). Sixth, phosphatidylglycerophosphatase and protein-tyrosine phosphatase dephosphorylates PGP to form phosphatidylglycerol (PG). Last, cardiolipin synthase catalyzes the synthesis of cardiolipin by transferring a phosphatidyl group from a second CDP-diacylglycerol to PG. It requires a divalent metal cation cofactor.

References:
PMID 15057822, PMID 22673903, PMID 15489334, PMID 15632090